Glycolysis / Gluconeogenesis;Alanine and aspartate metabolism in Chlamydomonas reinhardtii
Subsystem of iCre1355_mixo (FarukEfe/McMasterU-iGEM-2025-Modelling), a genome-scale metabolic model of Chlamydomonas reinhardtii. It holds 6 reactions and 10 genes.

1. pyruvate dehydrogenase (dihydrolipoamide acetyltransferase), chloroplast (PDHe2hr), EC 2.3.1.12, 2.3.1.168
   S-Acetyldihydrolipoamide + Coenzyme A <=> Acetyl-CoA + Dihydrolipoamide  (chloroplast)
   Genes: Cre03.g158900.t1.2

2. pyruvate dehydrogenase (dihydrolipoamide acetyltransferase) (PDHe2r), EC 2.3.1.12, 2.3.1.168
   S-Acetyldihydrolipoamide + Coenzyme A <=> Acetyl-CoA + Dihydrolipoamide  (mitochondria)
   Genes: Cre06.g252550.t1.1 or Cre09.g386735.t1.1

3. pyruvate dehydrogenase (acetyl-transferring) (PDHam1hi), EC 1.2.4.1, 2.2.1.6, 4.1.1.1
   Pyruvate + Thiamine diphosphate + H+ => 2-(alpha-Hydroxyethyl)thiamine diphosphate + CO2  (chloroplast)
   Genes: (Cre02.g099850.t1.1 and Cre03.g194200.t1.2) or (Cre01.g055453.t1.1 and Cre09.g386758.t1.1)

4. Pyruvate dehydrogenase (lipoamide), chloroplast irreversible (PDHam2hi), EC 1.2.4.1
   2-(alpha-Hydroxyethyl)thiamine diphosphate + Lipoamide => S-Acetyldihydrolipoamide + Thiamine diphosphate  (chloroplast)
   Genes: (Cre02.g099850.t1.1 and Cre03.g194200.t1.2) or (Cre01.g055453.t1.1 and Cre09.g386758.t1.1)

5. pyruvate dehydrogenase (lipoamide), mitochondrial irreversible (PDHam1mi), EC 1.2.4.1, 2.2.1.6, 4.1.1.1
   Pyruvate + Thiamine diphosphate + H+ => 2-(alpha-Hydroxyethyl)thiamine diphosphate + CO2  (mitochondria)
   Genes: (Cre16.g677026.t1.1 and Cre07.g337650.t1.2) or (Cre16.g677026.t1.1 and Cre03.g165700.t1.1) or (Cre01.g055453.t1.1 and Cre09.g386758.t1.1)

6. Pyruvate dehydrogenase (lipoamide), mitochondrial irreversible (PDHam2mi), EC 1.2.4.1
   2-(alpha-Hydroxyethyl)thiamine diphosphate + Lipoamide => S-Acetyldihydrolipoamide + Thiamine diphosphate  (mitochondria)
   Genes: (Cre16.g677026.t1.1 and Cre07.g337650.t1.2) or (Cre16.g677026.t1.1 and Cre03.g165700.t1.1) or (Cre01.g055453.t1.1 and Cre09.g386758.t1.1)